Path2Models BMID000000140657: alpha-Linolenic acid metabolism
Organism: Aeromonas veronii (strain B565)
11 reactions and 12 genes.
The model assigns no subsystems; reactions are grouped by the KEGG pathway of their KEGG reaction, so a group may be only a fragment of its pathway. Arrows are two-way because the pipeline did not curate directions.

1. R07899, EC 2.3.1.16
   CoA + OPC4-3-ketoacyl-CoA <=> acetyl-CoA(4-) + jasmonoyl-CoA  (intracellular)
   Genes: B565_2038 or B565_3935 or MetaCyc_GHKF_2108_MONOMER or MetaCyc_GHKF_4072_MONOMER
   KEGG R07899

2. R07902, EC 3.1.2.20, 3.2.1.-
   H2O + jasmonoyl-CoA <=> H(+) + CoA + (+)-7-iso-jasmonate  (intracellular)
   Genes: MetaCyc_GHKF_2901_MONOMER
   KEGG R07902

3. R07895, EC 2.3.1.16
   CoA + OPC6-3-ketoacyl-CoA <=> acetyl-CoA(4-) + OPC4-CoA  (intracellular)
   Genes: B565_2038 or B565_3935 or MetaCyc_GHKF_2108_MONOMER or MetaCyc_GHKF_4072_MONOMER
   KEGG R07895

4. R07891, EC 2.3.1.16
   CoA + OPC8-3-ketoacyl-CoA <=> acetyl-CoA(4-) + OPC6-CoA  (intracellular)
   Genes: B565_2038 or B565_3935 or MetaCyc_GHKF_2108_MONOMER or MetaCyc_GHKF_4072_MONOMER
   KEGG R07891

5. R07859, EC 3.1.1.4
   alpha-linolenate + 1-acylglycerophosphocholine <=> a 1,2-diacyl-sn-glycero-3-phosphocholine + H2O  (intracellular)
   Genes: MetaCyc_GHKF_4098_MONOMER
   KEGG R07859

6. R07890, EC 1.1.1.211, 1.1.1.35
   H(+) + NADH(2-) + OPC8-3-ketoacyl-CoA <=> OPC8-3-hydroxyacyl-CoA + NAD(+)  (intracellular)
   Genes: MetaCyc_GHKF_4071_MONOMER
   KEGG R07890

7. R07889, EC 4.2.1.17, 4.2.1.74
   H2O + OPC8-trans-2-enoyl-CoA <=> OPC8-3-hydroxyacyl-CoA  (intracellular)
   Genes: MetaCyc_GHKF_604_MONOMER or MetaCyc_GHKF_2254_MONOMER or MetaCyc_GHKF_2255_MONOMER or MetaCyc_GHKF_2259_MONOMER or MetaCyc_GHKF_2281_MONOMER
   KEGG R07889

8. R07894, EC 1.1.1.211, 1.1.1.35
   H(+) + NADH(2-) + OPC6-3-ketoacyl-CoA <=> OPC6-3-hydroxyacyl-CoA + NAD(+)  (intracellular)
   Genes: MetaCyc_GHKF_4071_MONOMER
   KEGG R07894

9. R07893, EC 4.2.1.17, 4.2.1.74
   H2O + OPC6-trans-2-enoyl-CoA <=> OPC6-3-hydroxyacyl-CoA  (intracellular)
   Genes: MetaCyc_GHKF_604_MONOMER or MetaCyc_GHKF_2254_MONOMER or MetaCyc_GHKF_2255_MONOMER or MetaCyc_GHKF_2259_MONOMER or MetaCyc_GHKF_2281_MONOMER
   KEGG R07893

10. R07898, EC 1.1.1.211, 1.1.1.35
   H(+) + NADH(2-) + OPC4-3-ketoacyl-CoA <=> OPC4-3-hydroxyacyl-CoA + NAD(+)  (intracellular)
   Genes: MetaCyc_GHKF_4071_MONOMER
   KEGG R07898

11. R07897, EC 4.2.1.17, 4.2.1.74
   H2O + OPC4-trans-2-enoyl-CoA <=> OPC4-3-hydroxyacyl-CoA  (intracellular)
   Genes: MetaCyc_GHKF_604_MONOMER or MetaCyc_GHKF_2254_MONOMER or MetaCyc_GHKF_2255_MONOMER or MetaCyc_GHKF_2259_MONOMER or MetaCyc_GHKF_2281_MONOMER
   KEGG R07897